histamine degradation in Phenylobacterium zucineum
Subsystem of Phenylobacterium-zucineum (paromita98/RECONSTRUCTION-OF-GENOME-SCALE-METABOLIC-MODEL), a genome-scale metabolic model of Phenylobacterium zucineum. It holds 24 reactions and 7 genes.

1. 2,5-dioxopentanoate:NADP+ 5-oxidoreductase, EC 1.2.1.3, 1.1.1.70
   H2O + NADP + 2,5-Dioxopentanoate <=> 2 H+ + 2-Oxoglutarate + NADPH  (cytosol)
   Genes: NC_011144_1_1133377_1131989 or NC_011144_1_1842043_1843404 or NC_011144_1_2233759_2232326 or NC_011144_1_2827533_2826115 or NC_011144_1_3263137_3261725
   KEGG R00264; MetaNetX MNXR106443

2. Acetaldehyde:NAD+ oxidoreductase, EC 1.2.1.3, 1.1.1.70
   H2O + NAD + Acetaldehyde => 2 H+ + NADH + Acetate  (cytosol)
   Genes: NC_011144_1_1133377_1131989 or NC_011144_1_1842034_1843413 or NC_011144_1_2233684_2232263 or NC_011144_1_2827533_2826115 or NC_011144_1_3263137_3261725
   KEGG R00710; MetaNetX MNXR95749

3. 3-aminopropanal:NAD+ oxidoreductase, EC 1.2.1.3, 1.1.1.70
   2 H+ + NADH + beta-Alanine <=> H2O + NAD + 3-Aminopropanal  (cytosol)
   Genes: NC_011144_1_1133377_1131989 or NC_011144_1_1842034_1843413 or NC_011144_1_2233684_2232263 or NC_011144_1_2827533_2826115 or NC_011144_1_3263137_3261725
   KEGG R00904; MetaNetX MNXR95748

4. D-Glyceraldehyde:NAD+ oxidoreductase, EC 1.2.1.3, 1.1.1.70
   H2O + NAD + D-Glyceraldehyde => 2 H+ + NADH + Glycerate  (cytosol)
   Genes: NC_011144_1_1133377_1131989 or NC_011144_1_1842043_1843404 or NC_011144_1_2233759_2232326 or NC_011144_1_2827533_2826115 or NC_011144_1_3263137_3261725
   KEGG R01752; MetaNetX MNXR100310

5. 4-Aminobutyraldehyde:NAD+ oxidoreductase, EC 1.2.1.3, 1.1.1.70
   H2O + NADP + 4-Aminobutanal => 2 H+ + NADPH + GABA  (cytosol)
   Genes: NC_011144_1_1133377_1131989 or NC_011144_1_1842043_1843404 or NC_011144_1_2233759_2232326 or NC_011144_1_2827533_2826115 or NC_011144_1_3263137_3261725
   KEGG R01986; MetaNetX MNXR94991

6. Tryptamine:oxygen oxidoreductase(deaminating)(flavin-containing), EC 1.4.3.4, 1.4.3.9
   H2O + O2 + Tryptamine => H2O2 + NH3 + Indoleacetaldehyde  (cytosol)
   KEGG R02173; MetaNetX MNXR104952

7. Indole-3-acetaldehyde:NAD+ oxidoreductase, EC 1.2.1.3, 1.1.1.70
   H2O + NAD + Indoleacetaldehyde <=> 2 H+ + NADH + Indoleacetate  (cytosol)
   Genes: NC_011144_1_1133377_1131989 or NC_011144_1_1842043_1843404 or NC_011144_1_2233759_2232326 or NC_011144_1_2827533_2826115 or NC_011144_1_3263137_3261725
   KEGG R02678; MetaNetX MNXR95744

8. 4-aminobutanal:NAD+ 1-oxidoreductase, EC 1.2.1.3, 1.1.1.70
   H2O + NAD + 4-Aminobutanal => 2 H+ + NADH + GABA  (cytosol)
   Genes: NC_011144_1_1133377_1131989 or NC_011144_1_1842043_1843404 or NC_011144_1_2233759_2232326 or NC_011144_1_2827533_2826115 or NC_011144_1_3263137_3261725
   KEGG R02549; MetaNetX MNXR95191

9. 2-Propyn-1-al:NAD+ oxidoreductase, EC 1.2.1.3, 1.1.1.70
   H2O + NAD + 2-Propyn-1-al <=> 2 H+ + NADH + Propynoate  (cytosol)
   Genes: NC_011144_1_1133377_1131989 or NC_011144_1_1842043_1843404 or NC_011144_1_2233759_2232326 or NC_011144_1_2827533_2826115 or NC_011144_1_3263137_3261725
   KEGG R02940; MetaNetX MNXR107839

10. D-Glucuronolactone:NAD+ oxidoreductase, EC 1.2.1.3, 1.1.1.70
   2 H2O + NAD + Glucurone => 3 H+ + NADH + D-Glucarate  (cytosol)
   Genes: NC_011144_1_1133377_1131989 or NC_011144_1_1842043_1843404 or NC_011144_1_2233759_2232326 or NC_011144_1_2827533_2826115 or NC_011144_1_3263137_3261725
   KEGG R02957; MetaNetX MNXR95753

11. 4-Trimethylammoniobutanal:NAD+ 1-oxidoreductase, EC 1.2.1.3, 1.1.1.70
   H2O + NAD + 4-Trimethylammoniobutanal <=> 2 H+ + NADH + gamma-butyrobetaine  (cytosol)
   Genes: NC_011144_1_1133377_1131989 or NC_011144_1_1842043_1843404 or NC_011144_1_2233759_2232326 or NC_011144_1_2827533_2826115 or NC_011144_1_3263137_3261725
   KEGG R03283; MetaNetX MNXR108074

12. 3,4-Dihydroxyphenylacetaldehyde:NAD+ oxidoreductase, EC 1.2.1.3, 1.1.1.70
   H2O + NAD + Protocatechuatealdehyde <=> 2 H+ + NADH + Homoprotocatechuate  (cytosol)
   Genes: NC_011144_1_1133377_1131989 or NC_011144_1_1842034_1843413 or NC_011144_1_2233684_2232263 or NC_011144_1_2827533_2826115 or NC_011144_1_3263137_3261725
   KEGG R03300; MetaNetX MNXR94831

13. (S)-Methylmalonate semialdehyde:NAD+ oxidoreductase, EC 1.2.1.3, 1.1.1.70
   H2O + NAD + 3-Oxo-2-methylpropanoate <=> 2 H+ + NADH + Methylmalonate  (cytosol)
   Genes: NC_011144_1_1133377_1131989 or NC_011144_1_1842043_1843404 or NC_011144_1_2233759_2232326 or NC_011144_1_2827533_2826115 or NC_011144_1_3263137_3261725

14. Imidazole acetaldehyde:NAD+ oxidoreductase, EC 1.2.1.3, 1.1.1.70
   H2O + NAD + Imidazole acetaldehyde <=> 2 H+ + NADH + 4-Imidazoleacetate  (cytosol)
   Genes: NC_011144_1_1133377_1131989 or NC_011144_1_1842043_1843404 or NC_011144_1_2233759_2232326 or NC_011144_1_2827533_2826115 or NC_011144_1_3263137_3261725
   KEGG R04065; MetaNetX MNXR95745

15. 3alpha,7alpha-Dihydroxy-5beta-cholestan-26-al:NAD+ oxidoreductase, EC 1.2.1.3, 1.1.1.70
   H2O + NAD + 3alpha,7alpha-Dihydroxy-5beta-cholestan-26-al <=> 2 H+ + NADH + 3alpha,7alpha-Dihydroxy-5beta-cholestanate  (cytosol)
   Genes: NC_011144_1_1133377_1131989 or NC_011144_1_1842043_1843404 or NC_011144_1_2233759_2232326 or NC_011144_1_2827533_2826115 or NC_011144_1_3263137_3261725
   KEGG R04506; MetaNetX MNXR108934

16. 3,4-Dihydroxymandelaldehyde:NAD+ oxidoreductase, EC 1.2.1.3, 1.1.1.70
   H2O + NAD + 3,4-Dihydroxymandelaldehyde <=> 2 H+ + NADH + Dihydroxymandelic acid  (cytosol)
   Genes: NC_011144_1_1133377_1131989 or NC_011144_1_1842034_1843413 or NC_011144_1_2233684_2232263 or NC_011144_1_2827533_2826115 or NC_011144_1_3263137_3261725
   KEGG R04882; MetaNetX MNXR109188

17. 3-Methoxy-4-hydroxyphenylglycolaldehyde:NAD+ oxidoreductase, EC 1.2.1.3, 1.1.1.70
   H2O + NAD + 3-Methoxy-4-hydroxyphenylglycolaldehyde <=> 2 H+ + NADH + Vanillylmandelic acid  (cytosol)
   Genes: NC_011144_1_1133377_1131989 or NC_011144_1_1842034_1843413 or NC_011144_1_2233684_2232263 or NC_011144_1_2827533_2826115 or NC_011144_1_3263137_3261725
   KEGG R04891; MetaNetX MNXR109196

18. 5-Hydroxyindoleacetaldehyde:NAD+ oxidoreductase, EC 1.2.1.3, 1.1.1.70
   H2O + NAD + 5-Hydroxyindoleacetaldehyde <=> 2 H+ + NADH + 5-Hydroxyindoleacetate  (cytosol)
   Genes: NC_011144_1_1133377_1131989 or NC_011144_1_1842043_1843404 or NC_011144_1_2233759_2232326 or NC_011144_1_2827533_2826115 or NC_011144_1_3263137_3261725
   KEGG R04903; MetaNetX MNXR109205

19. N4-Acetylaminobutanal:NAD+ oxidoreductase, EC 1.2.1.3, 1.1.1.70
   H2O + NAD + N4-Acetylaminobutanal <=> 2 H+ + NADH + 4-Acetamidobutanoate  (cytosol)
   Genes: NC_011144_1_1133377_1131989 or NC_011144_1_1842043_1843404 or NC_011144_1_2233759_2232326 or NC_011144_1_2827533_2826115 or NC_011144_1_3263137_3261725
   KEGG R05050; MetaNetX MNXR101805

20. Chloroacetaldehyde:NAD+ oxidoreductase, EC 1.2.1.3, 1.1.1.70
   H2O + NAD + 2-Chloroethanal <=> 2 H+ + NADH + Chloroacetic acid  (cytosol)
   Genes: NC_011144_1_1133377_1131989 or NC_011144_1_1842043_1843404 or NC_011144_1_2233759_2232326 or NC_011144_1_2827533_2826115 or NC_011144_1_3263137_3261725
   KEGG R05286; MetaNetX MNXR109457

21. Aldehyde:NAD+ oxidoreductase, EC 1.2.1.3, 1.1.1.70
   H2O + NAD + Perillaldehyde <=> 2 H+ + NADH + Perillic acid  (cytosol)
   Genes: NC_011144_1_1133377_1131989 or NC_011144_1_1842043_1843404 or NC_011144_1_2233759_2232326 or NC_011144_1_2827533_2826115 or NC_011144_1_3263137_3261725
   KEGG R06366; MetaNetX MNXR110183

22. 1-octanal dehydrogenase (NAD+), EC 1.2.1.3, 1.1.1.70
   H2O + NAD + octanal <=> 2 H+ + NADH + octanoate  (cytosol)
   Genes: NC_011144_1_1133377_1131989 or NC_011144_1_1842043_1843404 or NC_011144_1_2233759_2232326 or NC_011144_1_2827533_2826115 or NC_011144_1_3263137_3261725
   MetaNetX MNXR95760

23. fatty aldehyde dehydrogenase, EC 1.2.1.3, 1.1.1.70
   H2O + NAD + 1-Octanal <=> 2 H+ + NADH + octanoate  (cytosol)
   Genes: NC_011144_1_1133377_1131989 or NC_011144_1_1842043_1843404 or NC_011144_1_2233759_2232326 or NC_011144_1_2827533_2826115 or NC_011144_1_3263137_3261725

24. 3-Butyn-1-al:NAD+ oxidoreductase, EC 1.2.1.3, 1.1.1.70
   H2O + NAD + 3-Butyn-1-al <=> 2 H+ + NADH + 3-Butynoate  (cytosol)
   Genes: NC_011144_1_1133377_1131989 or NC_011144_1_1842043_1843404 or NC_011144_1_2233759_2232326 or NC_011144_1_2827533_2826115 or NC_011144_1_3263137_3261725